NT5022 (franciscozorrilla/melanie_screen_GEMs): Nucleotide Salvage Pathway
Organism: an organism or community that the file does not name
66 reactions and 28 genes.
The model file names no subsystems; reactions are grouped by the subsystem or pathway that their identifiers have in BiGG, VMH, KEGG or MetaCyc, so a group may be only a fragment of its pathway.

1. Adenylate kinase (ADK1), EC 2.7.4.3
   AMP + ATP <-> 2 ADP  (cytosol)
   Genes: NZ_CP028341_1_356

2. Adentylate kinase (GTP) (ADK3), EC 2.7.4.4
   AMP + GTP <-> ADP + GDP  (cytosol)
   Genes: NZ_CP028341_1_356

3. Adenosine kinase (ADNK1), EC 2.7.1.74
   Adenosine + ATP -> ADP + AMP + H+  (cytosol)
   Genes: NZ_CP028341_1_356

4. Adenine phosphoribosyltransferase (ADPT), EC 2.4.2.8
   Adenine + 5-Phospho-alpha-D-ribose 1-diphosphate -> AMP + Diphosphate  (cytosol)
   Genes: NZ_CP028341_1_906

5. Ap4A synthetase (AP4AS), EC 2.7.7
   2 ATP + H+ -> P1,P4-Bis(5'-adenosyl) tetraphosphate + Diphosphate  (cytosol)
   Genes: NZ_CP028341_1_390

6. Ap4A hydrolase (AP4AH), EC 3.6.1.41
   P1,P4-Bis(5'-adenosyl) tetraphosphate + H2O -> 2 ADP + 2 H+  (cytosol)

7. ATP amine hydrolysis (spontaneous) (ATPHs), EC 3.5.4.18
   ATP + H+ + H2O -> ITP + Ammonium  (cytosol)
   Genes: none (spontaneous)

8. Adentylate kinase (ITP) (ADK4)
   AMP + ITP <-> ADP + IDP  (cytosol)
   Genes: NZ_CP028341_1_356

9. Nucleoside triphosphate pyrophosphorylase (itp) (NTPP9), EC 3.6.1.8
   H2O + ITP -> H+ + IMP + Diphosphate  (cytosol)
   Genes: NZ_CP028341_1_239

10. CMP nucleosidase (CMPN), EC 3.2.2.10
   CMP + H2O -> Cytosine + Alpha-D-Ribose 5-phosphate  (cytosol)

11. Cytosine deaminase (CSND), EC 3.5.4.1
   Cytosine + H+ + H2O -> Ammonium + Uracil  (cytosol)
   Genes: NZ_CP028341_1_1737

12. Deoxyuridine phosphorylase (DURIPP), EC 2.4.2.4
   Deoxyuridine + Phosphate <-> 2-Deoxy-D-ribose 1-phosphate + Uracil  (cytosol)

13. Purine-nucleoside phosphorylase (Deoxyinosine) (PUNP6), EC 2.4.2.4
   Deoxyinosine + Phosphate <-> 2-Deoxy-D-ribose 1-phosphate + Hypoxanthine  (cytosol)

14. Hypoxanthine phosphoribosyltransferase (Hypoxanthine) (HXPRT), EC 2.4.2.8
   Hypoxanthine + 5-Phospho-alpha-D-ribose 1-diphosphate -> IMP + Diphosphate  (cytosol)
   Genes: NZ_CP028341_1_412

15. Uracil phosphoribosyltransferase (UPPRT), EC 2.4.2.9
   5-Phospho-alpha-D-ribose 1-diphosphate + Uracil -> Diphosphate + UMP  (cytosol)
   Genes: NZ_CP028341_1_135

16. 5'-nucleotidase (UMP) (NTD2), EC 3.1.3.5
   H2O + UMP -> Phosphate + Uridine  (cytosol)
   Genes: NZ_CP028341_1_557

17. UMP kinase (UMPK), EC 2.7.4.4
   ATP + UMP <-> ADP + UDP  (cytosol)
   Genes: NZ_CP028341_1_882

18. Deoxyguanylate kinase (dGMP:ATP) (DGK1), EC 2.7.4.8
   ATP + DGMP <-> ADP + DGDP  (cytosol)
   Genes: NZ_CP028341_1_552

19. Nucleoside-diphosphate kinase (ATP:dGDP) (NDPK5), EC 2.7.4.6
   ATP + DGDP <-> ADP + DGTP  (cytosol)

20. Nucleoside triphosphate tripolyhydrolase (NTPTP1), EC 3.1.5.1
   DGTP + H2O -> Deoxyguanosine + Inorganic triphosphate  (cytosol)
   Genes: NZ_CP028341_1_508

21. Diguanylate cyclase (DGUNC)
   2 GTP -> 2 Diphosphate + Cyclic diguanosine monophosphate  (cytosol)
   Genes: NZ_CP028341_1_226 or NZ_CP028341_1_395 or NZ_CP028341_1_582 or NZ_CP028341_1_759

22. GTP diphosphohydrolase (GTPH1), EC 3.6.1.5
   GTP + 2 H2O -> GMP + 2 H+ + 2 Phosphate  (cytosol)
   Genes: NZ_CP028341_1_1232

23. Guanylate kinase (GMP:ATP) (GK1), EC 2.7.4.8
   ATP + GMP <-> ADP + GDP  (cytosol)
   Genes: NZ_CP028341_1_552

24. GTP amine hydrolysis (spontaneous) (GTPHs)
   GTP + H+ + H2O -> Ammonium + XTP  (cytosol)
   Genes: none (spontaneous)

25. Nucleoside triphosphate pyrophosphorylase (xtp) (NTPP11), EC 3.6.1.66
   H2O + XTP -> H+ + Diphosphate + Xanthosine 5'-phosphate  (cytosol)
   Genes: NZ_CP028341_1_239

26. Linear diguanylate phosphodiesterase (LDGUNPD)
   H2O + 5-Phosphoguanylyl(3->5)guanosine -> 2 GMP + H+  (cytosol)

27. Nicotinate-nucleotide adenylyltransferase (NNATr), EC 2.7.7.18
   ATP + H+ + Nicotinate D-ribonucleotide <-> Deamino-NAD+ + Diphosphate  (cytosol)
   Genes: NZ_CP028341_1_1076

28. Nucleoside triphosphate pyrophosphorylase (ctp) (NTPP4), EC 3.6.1.8
   CTP + H2O -> CMP + H+ + Diphosphate  (cytosol)
   Genes: NZ_CP028341_1_1788

29. Nucleoside triphosphate tripolyhydrolase (NTPTP2)
   GTP + H2O -> Guanosine + Inorganic triphosphate  (cytosol)
   Genes: NZ_CP028341_1_508

30. Purine-nucleoside phosphorylase (Guanosine) (PUNP3), EC 2.4.2.15
   Guanosine + Phosphate <-> Guanine + Alpha-D-Ribose 1-phosphate  (cytosol)

31. Guanine phosphoribosyltransferase (GUAPRT), EC 2.4.2.8
   Guanine + 5-Phospho-alpha-D-ribose 1-diphosphate -> GMP + Diphosphate  (cytosol)
   Genes: NZ_CP028341_1_412 or NZ_CP028341_1_906

32. Pyruvate kinase(2) (PYK2), EC 2.7.1.40
   H+ + Phosphoenolpyruvate + UDP -> Pyruvate + UTP  (cytosol)

33. Ribonucleoside triphosphate reductase  UTP (RNTR4), EC 1.17.4.2
   Reduced thioredoxin + UTP -> DUTP + H2O + Oxidized thioredoxin  (cytosol)
   Genes: NZ_CP028341_1_1431 or NZ_CP028341_1_1510

34. DUTP diphosphatase (DUTPDP), EC 3.6.1.23
   DUTP + H2O -> DUMP + H+ + Diphosphate  (cytosol)
   Genes: NZ_CP028341_1_1233

35. 5'-nucleotidase (dUMP) (NTD1), EC 3.1.3.89
   DUMP + H2O -> Deoxyuridine + Phosphate  (cytosol)
   Genes: NZ_CP028341_1_557

36. Deoxyuridine kinase (ATP:Deoxyuridine) (DURIK1), EC 2.7.1.21
   ATP + Deoxyuridine -> ADP + DUMP + H+  (cytosol)

37. Thymidylate synthase (TMDS), EC 2.1.1.45
   DUMP + 5,10-Methylenetetrahydrofolate -> 7,8-Dihydrofolate + DTMP  (cytosol)
   Genes: NZ_CP028341_1_402

38. DTMP kinase (DTMPK), EC 2.7.4.9
   ATP + DTMP <-> ADP + DTDP  (cytosol)
   Genes: NZ_CP028341_1_170

39. Nucleoside-diphosphate kinase (ATP:dTDP) (NDPK4), EC 2.7.4.6
   ATP + DTDP <-> ADP + DTTP  (cytosol)

40. 5'-nucleotidase (dTMP) (NTD5), EC 3.1.3.89
   DTMP + H2O -> Phosphate + Thymidine  (cytosol)
   Genes: NZ_CP028341_1_557

41. Thymidine kinase (ATP:thymidine) (TMDK1), EC 2.7.1.21
   ATP + Thymidine -> ADP + DTMP + H+  (cytosol)

42. Uridylate kinase (dUMP) (URIDK2r), EC 2.7.4.9
   ATP + DUMP <-> ADP + DUDP  (cytosol)
   Genes: NZ_CP028341_1_170

43. Ribonucleoside-triphosphate reductase (UTP) (flavodoxin) (RNTR4c)
   UTP + Flavodoxin (reduced) - obsolete -> DUTP + H2O + Flavodoxin (oxidized) - obsolete  (cytosol)
   Genes: NZ_CP028341_1_1431 or (NZ_CP028341_1_1430 and NZ_CP028341_1_1431)

44. Ribonucleoside-triphosphate reductase (UTP) (flavodoxin) (RNTR4c2)
   2 Flavodoxin reduced + 2 H+ + UTP -> DUTP + 2 Flavodoxin semi oxidized + H2O  (cytosol)
   Genes: NZ_CP028341_1_1431 or (NZ_CP028341_1_1430 and NZ_CP028341_1_1431)

45. Ribonucleoside-diphosphate reductase (ADP) (RNDR1), EC 1.17.4.1
   ADP + Reduced thioredoxin -> DADP + H2O + Oxidized thioredoxin  (cytosol)
   Genes: NZ_CP028341_1_1510

46. Deoxyadenylate kinase (DADK), EC 2.7.4.3
   ATP + DAMP <-> ADP + DADP  (cytosol)
   Genes: NZ_CP028341_1_1787 or NZ_CP028341_1_356

47. Ribonucleoside-diphosphate reductase (GDP) (RNDR2), EC 1.17.4.1
   GDP + Reduced thioredoxin -> DGDP + H2O + Oxidized thioredoxin  (cytosol)
   Genes: NZ_CP028341_1_1510

48. Ribonucleoside-diphosphate reductase (CDP) (RNDR3), EC 1.17.4.1
   CDP + Reduced thioredoxin -> DCDP + H2O + Oxidized thioredoxin  (cytosol)
   Genes: NZ_CP028341_1_1510

49. Nucleoside-diphosphate kinase (ATP:dCDP) (NDPK7), EC 2.7.4.6
   ATP + DCDP <-> ADP + DCTP  (cytosol)

50. DCTP deaminase (DCTPD), EC 3.5.4.13
   DCTP + H+ + H2O -> DUTP + Ammonium  (cytosol)
   Genes: NZ_CP028341_1_1740

51. Nucleoside triphosphate pyrophosphorylase (dctp) (NTPP3), EC 3.6.1.65
   DCTP + H2O -> DCMP + H+ + Diphosphate  (cytosol)
   Genes: NZ_CP028341_1_1788

52. Ribonucleoside-diphosphate reductase (UDP) (RNDR4), EC 1.17.4.1
   Reduced thioredoxin + UDP -> DUDP + H2O + Oxidized thioredoxin  (cytosol)
   Genes: NZ_CP028341_1_1510

53. Ribonucleoside triphosphate reductase  ATP (RNTR1), EC 1.17.4.2
   ATP + Reduced thioredoxin -> DATP + H2O + Oxidized thioredoxin  (cytosol)
   Genes: NZ_CP028341_1_1431 or NZ_CP028341_1_1510

54. DATP amine hydrolysis (spontaneous) (DATPHs)
   DATP + H+ + H2O -> DITP + Ammonium  (cytosol)
   Genes: none (spontaneous)

55. Nucleoside triphosphate pyrophosphorylase (ditp) (NTPP10), EC 3.6.1.66
   DITP + H2O -> DIMP + H+ + Diphosphate  (cytosol)
   Genes: NZ_CP028341_1_239

56. 5'-nucleotidase (dIMP) (NTD12)
   DIMP + H2O -> Deoxyinosine + Phosphate  (cytosol)

57. Nucleoside triphosphate pyrophosphorylase (datp) (NTPP5), EC 3.6.1.19
   DATP + H2O -> DAMP + H+ + Diphosphate  (cytosol)
   Genes: NZ_CP028341_1_1319

58. Ribonucleoside-triphosphate reductase (ATP) (flavodoxin) (RNTR1c)
   ATP + Flavodoxin (reduced) - obsolete -> DATP + H2O + Flavodoxin (oxidized) - obsolete  (cytosol)
   Genes: NZ_CP028341_1_1431 or (NZ_CP028341_1_1430 and NZ_CP028341_1_1431)

59. Ribonucleoside-triphosphate reductase (ATP) (flavodoxin) (RNTR1c2)
   ATP + 2 Flavodoxin reduced + 2 H+ -> DATP + 2 Flavodoxin semi oxidized + H2O  (cytosol)
   Genes: NZ_CP028341_1_1431 or (NZ_CP028341_1_1430 and NZ_CP028341_1_1431)

60. Ribonucleoside triphosphate reductase  GTP (RNTR2), EC 1.17.4.2
   GTP + Reduced thioredoxin -> DGTP + H2O + Oxidized thioredoxin  (cytosol)
   Genes: NZ_CP028341_1_1431 or NZ_CP028341_1_1510

61. Ribonucleoside-triphosphate reductase (GTP) (flavodoxin) (RNTR2c)
   GTP + Flavodoxin (reduced) - obsolete -> DGTP + H2O + Flavodoxin (oxidized) - obsolete  (cytosol)
   Genes: NZ_CP028341_1_1431 or (NZ_CP028341_1_1430 and NZ_CP028341_1_1431)

62. Ribonucleoside-triphosphate reductase (GTP) (flavodoxin) (RNTR2c2)
   2 Flavodoxin reduced + GTP + 2 H+ -> DGTP + 2 Flavodoxin semi oxidized + H2O  (cytosol)
   Genes: NZ_CP028341_1_1431 or (NZ_CP028341_1_1430 and NZ_CP028341_1_1431)

63. Ribonucleoside triphosphate reductase  CTP (RNTR3), EC 1.17.4.2
   CTP + Reduced thioredoxin -> DCTP + H2O + Oxidized thioredoxin  (cytosol)
   Genes: NZ_CP028341_1_1431 or NZ_CP028341_1_1510

64. Ribonucleoside-triphosphate reductase (CTP) (flavodoxin) (RNTR3c)
   CTP + Flavodoxin (reduced) - obsolete -> DCTP + H2O + Flavodoxin (oxidized) - obsolete  (cytosol)
   Genes: NZ_CP028341_1_1431 or (NZ_CP028341_1_1430 and NZ_CP028341_1_1431)

65. Ribonucleoside-triphosphate reductase (CTP) (flavodoxin) (RNTR3c2)
   CTP + 2 Flavodoxin reduced + 2 H+ -> DCTP + 2 Flavodoxin semi oxidized + H2O  (cytosol)
   Genes: NZ_CP028341_1_1431 or (NZ_CP028341_1_1430 and NZ_CP028341_1_1431)

66. Xanthine phosphoribosyltransferase (XPPT), EC 2.4.2.8
   5-Phospho-alpha-D-ribose 1-diphosphate + Xanthine -> Diphosphate + Xanthosine 5'-phosphate  (cytosol)
   Genes: NZ_CP028341_1_786

Genes: NZ_CP028341_1_356, NZ_CP028341_1_906, NZ_CP028341_1_390, NZ_CP028341_1_1737, NZ_CP028341_1_1787, NZ_CP028341_1_1740, NZ_CP028341_1_552, NZ_CP028341_1_226, NZ_CP028341_1_395, NZ_CP028341_1_582, NZ_CP028341_1_759, NZ_CP028341_1_170, NZ_CP028341_1_1233, NZ_CP028341_1_1232, NZ_CP028341_1_412, NZ_CP028341_1_1076, NZ_CP028341_1_557, NZ_CP028341_1_239, NZ_CP028341_1_1788, NZ_CP028341_1_1319, NZ_CP028341_1_508, NZ_CP028341_1_1510, NZ_CP028341_1_1431, NZ_CP028341_1_1430, NZ_CP028341_1_402, NZ_CP028341_1_882, NZ_CP028341_1_135, NZ_CP028341_1_786